Path2Models BMID000000140669: Valine, leucine and isoleucine biosynthesis
Organism: Acaryochloris marina (strain MBIC 11017)
24 reactions and 27 genes.
The model assigns no subsystems; reactions are grouped by the KEGG pathway of their KEGG reaction, so a group may be only a fragment of its pathway. Arrows are two-way because the pipeline did not curate directions.

1. R03898 (MNXR15483_i), EC 4.2.1.35
   H2O + citraconate(2-) <=> D-erythro-3-methylmalate(2-)  (intracellular)
   Genes: AM1_0904 or AM1_4505

2. (2R,3S)-3-methylmalate:NAD+ oxidoreductase (MNXR14719_i), EC 1.1.1.85, 1.1.1.n5
   NADH(2-) + CO(2) + 2-oxobutanoate <=> D-erythro-3-methylmalate(2-) + NAD(+)  (intracellular)
   Genes: AM1_0898

3. 3-Isopropylmalate:NAD+ oxidoreductase (MNXR3132_i), EC 1.1.1.85
   H(+) + NADH(2-) + (2S)-2-isopropyl-3-oxosuccinate(2-) <=> NAD(+) + (2R,3S)-3-isopropylmalate(2-)  (intracellular)
   Genes: AM1_0898

4. 3-Isopropylmalate hydro-lyase (MNXR3133_i), EC 4.2.1.33
   (2R,3S)-3-isopropylmalate(2-) <=> 2-isopropylmaleate(2-) + H2O  (intracellular)
   Genes: AM1_0904 or AM1_4505 or MetaCyc_GCZJ_896_MONOMER or MetaCyc_GCZJ_4491_MONOMER

5. 2-Isopropylmalate hydro-lyase (MNXR3134_i), EC 4.2.1.33
   (2S)-2-isopropylmalate(2-) <=> 2-isopropylmaleate(2-) + H2O  (intracellular)
   Genes: AM1_0904 or AM1_4505

6. L-leucine:NAD+ oxidoreductase (deaminating) (MNXR5732_i), EC 1.4.1.9
   H(+) + NADH(2-) + NH4(+) + 4-methyl-2-oxopentanoate <=> L-leucine zwitterion + H2O + NAD(+)  (intracellular)
   Genes: AM1_3646 or AM1_3810 or AM1_5330

7. L-Leucine:2-oxoglutarate aminotransferase (MNXR31792_i), EC 2.6.1.42, 2.6.1.6, 2.6.1.67
   4-methyl-2-oxopentanoate + L-glutamate <=> L-leucine zwitterion + 2-oxoglutarate  (intracellular)
   Genes: AM1_3646 or AM1_3810 or AM1_5330 or MetaCyc_GCZJ_3634_MONOMER or MetaCyc_GCZJ_3798_MONOMER or MetaCyc_GCZJ_5317_MONOMER

8. L-Valine:2-oxoglutarate aminotransferase (MNXR32586_i), EC 2.6.1.42, 2.6.1.6
   3-methyl-2-oxobutanoate + L-glutamate <=> L-valine zwitterion + 2-oxoglutarate  (intracellular)
   Genes: AM1_3646 or AM1_3810 or AM1_5330 or AM1_2028 or MetaCyc_GCZJ_3634_MONOMER or MetaCyc_GCZJ_3798_MONOMER or MetaCyc_GCZJ_5317_MONOMER

9. L-Isoleucine:2-oxoglutarate aminotransferase (MNXR31743_i), EC 2.6.1.42, 2.6.1.67
   2-oxoglutarate + L-isoleucine zwitterion <=> (S)-3-methyl-2-oxovalerate + L-glutamate  (intracellular)
   Genes: AM1_3646 or AM1_3810 or AM1_5330 or MetaCyc_GCZJ_3634_MONOMER or MetaCyc_GCZJ_3798_MONOMER or MetaCyc_GCZJ_5317_MONOMER

10. (R)-2,3-Dihydroxy-3-methylpentanoate hydro-lyase (MNXR1536_i), EC 4.2.1.9
   H2O + (S)-3-methyl-2-oxovalerate <=> (2R,3R)-2,3-dihydroxy-3-methylpentanoate  (intracellular)
   Genes: AM1_3143 or MetaCyc_GCZJ_3132_MONOMER

11. (R)-2,3-Dihydroxy-3-methylpentanoate:NADP+ oxidoreductase (isomerizing) (MNXR15892_i), EC 1.1.1.86
   H(+) + (R)-3-hydroxy-3-methyl-2-oxopentanoate + NADPH <=> (2R,3R)-2,3-dihydroxy-3-methylpentanoate + NADP(+)  (intracellular)
   Genes: AM1_5555

12. (R)-2,3-Dihydroxy-3-methylbutanoate:NADP+ oxidoreductase (isomerizing) (MNXR15675_i), EC 1.1.1.86
   H(+) + 3-hydroxy-3-methyl-2-oxobutanoate + NADPH <=> NADP(+) + 2,3-dihydroxy-3-methylbutanoate  (intracellular)
   Genes: AM1_5555

13. 2,3-Dihydroxy-3-methylbutanoate hydro-lyase (MNXR1535_i), EC 4.2.1.9
   2,3-dihydroxy-3-methylbutanoate <=> H2O + 3-methyl-2-oxobutanoate  (intracellular)
   Genes: AM1_3143 or MetaCyc_GCZJ_3132_MONOMER

14. acetyl-CoA:3-methyl-2-oxobutanoate C-acetyltransferase (thioester-hydrolysing, carboxymethyl-forming) (MNXR3135_i), EC 2.3.3.13, 4.1.3.12
   H2O + acetyl-CoA(4-) + 3-methyl-2-oxobutanoate <=> H(+) + CoA + (2S)-2-isopropylmalate(2-)  (intracellular)
   Genes: AM1_0705 or AM1_3642 or MetaCyc_GCZJ_698_MONOMER

15. L-Valine:pyruvate aminotransferase (MNXR5342_i), EC 2.6.1.66
   3-methyl-2-oxobutanoate + L-alanine zwitterion <=> L-valine zwitterion + pyruvate  (intracellular)
   Genes: AM1_2028 or AM1_3646 or AM1_3810 or AM1_5330 or MetaCyc_GCZJ_2018_MONOMER

16. pyruvate:2-oxobutanoate acetaldehydetransferase (decarboxylating) (MNXR385_i), EC 2.2.1.6, 4.1.3.18
   H(+) + 2-oxobutanoate + pyruvate <=> (S)-2-hydroxy-2-ethyl-3-oxobutanoate + CO(2)  (intracellular)
   Genes: AM1_1865 or AM1_2118 or AM1_3085 or MetaCyc_GCZJ_1856_MONOMER or MetaCyc_GCZJ_2108_MONOMER or MetaCyc_GCZJ_3074_MONOMER

17. (S)-2-Aceto-2-hydroxybutanoate:NADP+ oxidoreductase (isomerizing) (MNXR15893_i), EC 1.1.1.86, 5.4.99.3
   (S)-2-hydroxy-2-ethyl-3-oxobutanoate <=> (R)-3-hydroxy-3-methyl-2-oxopentanoate  (intracellular)
   Genes: AM1_5555

18. pyruvate:pyruvate acetaldehydetransferase (decarboxylating) (MNXR392_i), EC 2.2.1.6, 4.1.3.18
   H(+) + 2 pyruvate <=> CO(2) + 2-acetyllactate  (intracellular)
   Genes: AM1_1865 or AM1_2118 or AM1_3085 or MetaCyc_GCZJ_1856_MONOMER or MetaCyc_GCZJ_2108_MONOMER or MetaCyc_GCZJ_3074_MONOMER

19. 2-Acetolactate methylmutase (MNXR6714_i), EC 1.1.1.86, 5.4.99.3
   3-hydroxy-3-methyl-2-oxobutanoate <=> 2-acetyllactate  (intracellular)
   Genes: AM1_5555

20. R01652 (MNXR3962_i), EC 1.1.1.85
   H(+) + (2S)-2-isopropyl-3-oxosuccinate(2-) <=> CO(2) + 4-methyl-2-oxopentanoate  (intracellular)
   Genes: AM1_0898

21. L-Valine:NAD+ oxidoreductase(deaminating) (MNXR14818_i), EC 1.4.1.23, 1.4.1.9
   H(+) + NADH(2-) + NH4(+) + 3-methyl-2-oxobutanoate <=> L-valine zwitterion + H2O + NAD(+)  (intracellular)
   Genes: AM1_2028 or AM1_3646 or AM1_3810 or AM1_5330

22. L-Isoleucine:NAD+ oxidoreductase(deaminating) (MNXR14982_i), EC 1.4.1.9
   H2O + L-isoleucine zwitterion + NAD(+) <=> H(+) + NADH(2-) + NH4(+) + (S)-3-methyl-2-oxovalerate  (intracellular)
   Genes: AM1_3646 or AM1_3810 or AM1_5330

23. L-threonine ammonia-lyase (2-oxobutanoate-forming) (MNXR5058_i), EC 4.3.1.19
   NH4(+) + 2-oxobutanoate <=> L-threonine zwitterion  (intracellular)
   Genes: AM1_4462 or MetaCyc_GCZJ_4448_MONOMER

24. (R)-2-Methylmalate hydro-lyase (MNXR7636_i), EC 4.2.1.35
   H2O + citraconate(2-) <=> D-citramalate(2-)  (intracellular)
   Genes: AM1_0904 or AM1_4505